Cardiolipin Biosynthesis CL(8:0/i-12:0/14:0/21:0) (PW583124)

Organism: Bos taurus
Category: Metabolic
Propagated by homology from PW379835

Description:
Cardiolipin (CL) is an important component of the inner mitochondrial membrane where it constitutes about 20% of the total lipid composition. It is essential for the optimal function of numerous enzymes that are involved in mitochondrial energy metabolism (Wikipedia). Cardiolipin biosynthesis occurs mainly in the mitochondria, but there also exists an alternative synthesis route for CDP-diacylglycerol that takes place in the endoplasmic reticulum. This second route may supplement this pathway. All membrane-localized enzymes are coloured dark green in the image. First, dihydroxyacetone phosphate (or glycerone phosphate) from glycolysis is used by the cytosolic enzyme glycerol-3-phosphate dehydrogenase [NAD(+)] to synthesize sn-glycerol 3-phosphate. Second, the mitochondrial outer membrane enzyme glycerol-3-phosphate acyltransferase esterifies an acyl-group to the sn-1 position of sn-glycerol 3-phosphate to form 1-acyl-sn-glycerol 3-phosphate (lysophosphatidic acid or LPA). Third, the enzyme 1-acyl-sn-glycerol-3-phosphate acyltransferase converts LPA into phosphatidic acid (PA or 1,2-diacyl-sn-glycerol 3-phosphate) by esterifying an acyl-group to the sn-2 position of the glycerol backbone. PA is then transferred to the inner mitochondrial membrane to continue cardiolipin synthesis. Fourth, magnesium-dependent phosphatidate cytidylyltransferase catalyzes the conversion of PA into CDP-diacylglycerol. Fifth, CDP-diacylglycerol--glycerol-3-phosphate 3-phosphatidyltransferase synthesizes phosphatidylglycerophosphate (PGP). Sixth, phosphatidylglycerophosphatase and protein-tyrosine phosphatase dephosphorylates PGP to form phosphatidylglycerol (PG). Last, cardiolipin synthase catalyzes the synthesis of cardiolipin by transferring a phosphatidyl group from a second CDP-diacylglycerol to PG. It requires a divalent metal cation cofactor.

Reactions among these elements:
1. Dihydroxyacetone phosphate + NADH => Glycerol 3-phosphate + NAD; enzyme: Glycerol-3-phosphate dehydrogenase [NAD(+)], cytoplasmic (GPD1)
2. Octanoyl-CoA + Glycerol 3-phosphate => Coenzyme A + LysoPA(8:0/0:0); enzyme: Glycerol-3-phosphate acyltransferase (GNPAT)
3. LysoPA(8:0/0:0) + Isododecanoyl-CoA => Coenzyme A + PA(8:0/i-12:0); enzyme: 1-Acyl-sn-glycerol-3-phosphate acyltransferase epsilon

Proteins:
Glycerol-3-phosphate dehydrogenase [NAD(+)], cytoplasmic (GPD1, Q5EA88); Glycerol-3-phosphate dehydrogenase [NAD(+)], cytoplasmic (GPD1, Q2HJE6); Phosphatidate cytidylyltransferase 2 (CDS2, A0JNC1); CDP-diacylglycerol--glycerol-3-phosphate 3-phosphatidyltransferase, mitochondrial (PGS1, Q2KJ28); Glycerol-3-phosphate acyltransferase; 1-Acyl-sn-glycerol-3-phosphate acyltransferase epsilon; Phosphatidylglycerophosphatase and protein-tyrosine phosphatase 1; Cardiolipin synthase

Genes in the diagram:
GPAM, AGPAT4, PTPMT1, CRLS1

Metabolites:
Coenzyme A; Cytidine monophosphate; Cytidine triphosphate; Dihydroxyacetone phosphate; Glycerol 3-phosphate; Hydrogen Ion; Isododecanoyl-CoA; LysoPA(8:0/0:0); NAD; NADH; Octanoyl-CoA; PA(8:0/i-12:0); PG(16:0/16:0); Phosphate; Pyrophosphate; Water